One subsystem of AGORA2 Escherichia coli 1357, a genome-scale metabolic model of Escherichia coli 1357, version 2.01: 11 reactions and 11 genes.

reaction | equation | compartment | EC | gene rule | PMID
galactonate dehydratase | D-Galactonate => 2-Dehydro-3-deoxy-D-galactonate + H2O | cytosol | 4.2.1.6 | ECOK1357_RS05540 | -
2-dehydro-3-deoxygalactonokinase | 2-Dehydro-3-deoxy-D-galactonate + ATP => 2-Dehydro-3-deoxy-D-galactonate 6-phosphate + ADP + H+ | cytosol | 2.7.1.58 | ECOK1357_RS05530 | -
2-dehydro-3-deoxy-6-phosphogalactonate aldolase | 2-Dehydro-3-deoxy-D-galactonate 6-phosphate <=> Glyceraldehyde 3-phosphate + Pyruvate | cytosol | 4.1.2.21 | ECOK1357_RS05535 | -
Tagatose-bisphosphate aldolase | D-Tagatose 1,6-biphosphate <=> Dihydroxyacetone phosphate + Glyceraldehyde 3-phosphate | cytosol | 4.1.2.40 | ECOK1357_RS08115 | -
Galactitol-1-phosphate dehydrogenase | Galactitol 1-phosphate + NAD+ <=> H+ + NADH + D-Tagatose 6-phosphate | cytosol | 1.1.1.251 | ECOK1357_RS10885 | -
b-galactosidase | H2O + Lactose => D-Galactose + D-glucose | cytosol | 3.2.1.23 | ECOK1357_RS14955 | -
Galactokinase | ATP + D-Galactose => ADP + D-galactopyranose 1-phosphate + H+ | cytosol | 2.7.1.6 | ECOK1357_RS16820 | -
Galactose-1-Phosphate Uridylyltransferase | D-galactopyranose 1-phosphate + H+ + UTP <=> Diphosphate + UDP-D-galactose(2-) | cytosol | 2.7.7.10, 2.7.7.64 | ECOK1357_RS16825 | -
UDPglucose 4-Epimerase | UDPglucose <=> UDP-D-galactose(2-) | cytosol | 5.1.3.2 | ECOK1357_RS16830 | -
UDPglucose-Hexose-1-Phosphate Uridylyltransferase | D-galactopyranose 1-phosphate + UDPglucose <=> D-Glucose 1-phosphate + UDP-D-galactose(2-) | cytosol | 2.7.7.12 | - | -
UTP-Glucose-1-Phosphate Uridylyltransferase | D-Glucose 1-phosphate + H+ + UTP <=> Diphosphate + UDPglucose | cytosol | 2.7.7.9 | ECOK1357_RS19430 or ECOK1357_RS11295 | -

Genes: ECOK1357_RS05530, ECOK1357_RS05535, ECOK1357_RS05540, ECOK1357_RS16820, ECOK1357_RS16825, ECOK1357_RS19430, ECOK1357_RS11295, ECOK1357_RS10885, ECOK1357_RS14955, ECOK1357_RS08115, ECOK1357_RS16830

Subsystem: Galactose metabolism